Pyruvate metabolism in Salmonella enterica subsp enterica serovar Newport str CVM 21554
Subsystem of AGORA2 Salmonella enterica subsp enterica serovar Newport str CVM 21554, a genome-scale metabolic model of Salmonella enterica subsp enterica serovar Newport str CVM 21554, version 2.01. It holds 16 reactions and 15 genes.

- Aminoacetaldehyde + H2O + NAD+ ⇌ Glycine + 2 H+ + NADH in the cytosol. aldehyde dehydrogenase (aminoacetaldehyde, nad[c]) (EC 1.2.1.3), encoded by SEEN554_20605. MetaNetX MNXR27865.
- Acetaldehyde + CoA + NAD+ ⇌ Acetyl-CoA + H+ + NADH in the cytosol. acetaldehyde dehydrogenase (acetylating) (EC 1.2.1.10), encoded by SEEN554_04420. MetaNetX MNXR353.
- Acetyl-CoA + phosphate ⇌ Acetyl phosphate + CoA in the cytosol. phosphotransacetylase (EC 2.3.1.8), no gene assigned. MetaNetX MNXR4502.
- Acetate + ATP ⇌ Acetyl phosphate + ADP in the cytosol. acetate kinase (EC 2.7.2.1), encoded by SEEN554_01410 or SEEN554_20015. MetaNetX MNXR390.
- Acetyl phosphate + H2O → Acetate + H+ + phosphate in the cytosol. acylphosphatase (2) (EC 3.6.1.7), encoded by SEEN554_08055. MetaNetX MNXR461.
- D-Glyceraldehyde + H+ + NADH ⇌ Glycerol + NAD+ in the cytosol. alcohol dehydrogenase (glycerol) (EC 1.1.1.1), encoded by SEEN554_04420 or SEEN554_13885. MetaNetX MNXR68334.
- H2O + (S)-lactaldehyde + NAD+ → 2 H+ + L-lactate + NADH in the cytosol. Lactaldehyde Dehydrogenase (EC 1.2.1.22), encoded by SEEN554_16080. Rhea 14280; KEGG R01446; MetaNetX MNXR101018.
- 2 Ferricytochrome c + L-lactate → 2 Ferrocytochrome C + 2 H+ + Pyruvate in the cytosol. L-Lactate dehydrogenase, irreversible, encoded by SEEN554_17820.
- D-lactate + NAD+ ⇌ H+ + NADH + Pyruvate in the cytosol. D-Lactate Dehydrogenase (EC 1.1.1.28), no gene assigned. Rhea 16372; KEGG R00704; MetaNetX MNXR101037.
- CoA + Pyruvate → Acetyl-CoA + Formate in the cytosol. pyruvate formate lyase (EC 2.3.1.54), encoded by (SEEN554_08635 or SEEN554_15730) or SEEN554_08650. MetaNetX MNXR4175.
- H2O + Pyruvate + Ubiquinone-8 → Acetate + CO2 + Ubiquinol-8 in the cytosol. pyruvate oxidase (EC 1.2.2.2), encoded by SEEN554_08805. MetaNetX MNXR55841.
- L-lactate + Ubiquinone-8 → Pyruvate + Ubiquinol-8 in the cytosol. L-Lactate dehydrogenase (ubiquinone) (EC 1.1.2.3), encoded by SEEN554_17820. MetaNetX MNXR55668.
- L-lactate + Menaquinone 8 → Menaquinol 8 + Pyruvate in the cytosol. L-Lactate dehydrogenase (menaquinone) (EC 1.1.2.3), encoded by SEEN554_17820. MetaNetX MNXR69304.
- Dihydroxyacetone phosphate → methylglyoxal + phosphate in the cytosol. Methylglyoxal Synthase (EC 4.2.3.3), encoded by SEEN554_08090. Rhea 17940; KEGG R01016; MetaNetX MNXR101551.
- Reduced glutathione + methylglyoxal → (R)-S-lactoylglutathionate(1-) in the cytosol. Lactoylglutathione Lyase (EC 4.4.1.5), encoded by SEEN554_06000. Rhea 19072; KEGG R02530; MetaNetX MNXR100355.
- H+ + Oxaloacetate + phosphate ⇌ CO2 + H2O + Phosphoenolpyruvate in the cytosol. phosphoenolpyruvate carboxylase, reversible (EC 4.1.1.31), encoded by SEEN554_15705. MetaNetX MNXR4381.

Genes: SEEN554_20605, SEEN554_04420, SEEN554_01410, SEEN554_20015, SEEN554_08055, SEEN554_13885, SEEN554_16080, SEEN554_06000, SEEN554_17820, SEEN554_08090, SEEN554_08635, SEEN554_15730, SEEN554_08650, SEEN554_08805, SEEN554_15705